LPL_RA8 (Devlin-Moyer/macaw): dTDP-alpha-D-mycaminose biosynthesis
Organism: Lactiplantibacillus plantarum WCFS1
3 reactions and 3 genes.

1. dTDP-3-amino-3,6-dideoxy-alpha-D-glucopyranose transaminase, EC 2.6.1.89
   2-oxoglutarate + dTDP-3-amino-3,6-dideoxy-alpha-D-glucopyranose ⇌ dTDP-3-dehydro-6-deoxy-alpha-D-glucopyranose + L-glutamate  (system)
   Genes: lp_0486

2. glucose-1-phosphate thymidylyltransferase;dTDP-glucose pyrophosphorylase, EC 2.7.7.24
   alpha-D-glucopyranose 1-phosphate + H+ + dTTP ⇌ dTDP-alpha-D-glucose + diphosphate  (system)
   Genes: lp_1186

3. dTDP-glucose 4,6-dehydratase;dTDP-glucose-4,6-dehydratase;dTDP-D-glucose 4,6-dehydratase, EC 4.2.1.46
   dTDP-alpha-D-glucose → dTDP-4-dehydro-6-deoxy-alpha-D-glucopyranose + H2O  (system)
   Genes: lp_1189